Nucleotide Salvage Pathway in Vibrio mediterranei NBRC 15635
Subsystem of EMBL GEMs Vibrio mediterranei NBRC 15635, a genome-scale metabolic model of Vibrio mediterranei NBRC 15635. It holds 125 reactions and 81 genes.
The model file names no subsystems; reactions are grouped by the subsystem or pathway that their identifiers have in BiGG, VMH, KEGG or MetaCyc, so a group may be only a fragment of its pathway.

reaction | equation | compartment | EC | gene rule | PMID
2',3'-cyclic-nucleotide phosphodiesterase (UMP) (periplasm) | 2',3'-Cyclic UMP + H2O → 3'-UMP + H+ | periplasm | 3.1.4.16 | WP_062462310.1 | -
3'-nucleotidase (UMP) (periplasm) | 3'-UMP + H2O → Phosphate + Uridine | periplasm | 3.1.3.6 | WP_062462310.1 | -
2',3'-cyclic-nucleotide phosphodiesterase (CMP) (periplasm) | 2',3'-Cyclic CMP + H2O → 3'-cmp + H+ | periplasm | 3.1.4.16 | WP_062462310.1 | -
3'-nucleotidase (CMP) (periplasm) | 3'-cmp + H2O → Cytidine + Phosphate | periplasm | 3.1.3.6 | WP_062462310.1 | -
2',3'-cyclic-nucleotide phosphodiesterase (AMP) (periplasm) | 2',3'-Cyclic AMP + H2O → 3'-AMP + H+ | periplasm | 3.1.4.16 | WP_062462310.1 | -
3'-nucleotidase (AMP) (periplasm) | 3'-AMP + H2O → Adenosine + Phosphate | periplasm | 3.1.3.6 | WP_062462310.1 | -
2',3'-cyclic-nucleotide phosphodiesterase (GMP) (periplasm) | 2',3'-Cyclic GMP + H2O → 3'-GMP + H+ | periplasm | 3.1.4.16 | WP_062462310.1 | -
3'-nucleotidase (GMP) (periplasm) | 3'-GMP + H2O → Guanosine + Phosphate | periplasm | 3.1.3.6 | WP_062462310.1 | -
Adenylate kinase | AMP + ATP ⇌ 2 ADP | cytosol | 2.7.4.3 | adk | -
Adentylate kinase (GTP) | AMP + GTP ⇌ ADP + GDP | cytosol | 2.7.4.4 | adk | -
Adenylate cyclase | ATP → CAMP + Diphosphate | cytosol | 4.6.1.1 | WP_062463226.1 | -
3',5'-cyclic-nucleotide phosphodiesterase | CAMP + H2O → AMP + H+ | cytosol | 3.1.4.53 | WP_062458033.1 or WP_062460053.1 | -
Ap4A synthetase | 2 ATP + H+ → P1,P4-Bis(5'-adenosyl) tetraphosphate + Diphosphate | cytosol | 2.7.7 | WP_006075403.1 | -
Ap4A hydrolase | P1,P4-Bis(5'-adenosyl) tetraphosphate + H2O → 2 ADP + 2 H+ | cytosol | 3.6.1.41 | WP_062456737.1 | -
ATP amine hydrolysis (spontaneous) | ATP + H+ + H2O → ITP + Ammonium | cytosol | 3.5.4.18 | none (spontaneous) | -
Adentylate kinase (ITP) | AMP + ITP ⇌ ADP + IDP | cytosol | - | adk | -
Nucleoside-triphosphatase (ITP) | H2O + ITP → H+ + IDP + Phosphate | cytosol | 3.6.1.5 | yjjX or WP_062461788.1 | -
Nucleoside triphosphate pyrophosphorylase (itp) | H2O + ITP → H+ + IMP + Diphosphate | cytosol | 3.6.1.8 | WP_062459976.1 | -
5'-nucleotidase (IMP) | H2O + IMP → Inosine + Phosphate | cytosol | 3.1.3.5 | ushA or WP_062459910.1 | -
Insosine kinase | ATP + Inosine → ADP + H+ + IMP | cytosol | 2.7.1.73 | WP_038230056.1 | -
Purine-nucleoside phosphorylase (Inosine) | Inosine + Phosphate ⇌ Hypoxanthine + Alpha-D-Ribose 1-phosphate | cytosol | 2.4.2.15 | deoD | -
Hypoxanthine dehydrogenase | H2O + Hypoxanthine + NAD+ → H+ + NADH + Xanthine | cytosol | 1.17.1.4 | WP_062458986.1 or (xdhB and xdhA) | -
Purine-nucleoside phosphorylase (Xanthosine) | Phosphate + Xanthosine ⇌ Alpha-D-Ribose 1-phosphate + Xanthine | cytosol | 2.4.2.1 | deoD | -
Purine-nucleoside phosphorylase (Adenosine) | Adenosine + Phosphate ⇌ Adenine + Alpha-D-Ribose 1-phosphate | cytosol | 2.4.2.1 | deoD | -
Adenine deaminase | Adenine + H+ + H2O → Hypoxanthine + Ammonium | cytosol | 3.5.4.2 | WP_062455635.1 | -
Hypoxanthine phosphoribosyltransferase (Hypoxanthine) | Hypoxanthine + 5-Phospho-alpha-D-ribose 1-diphosphate → IMP + Diphosphate | cytosol | 2.4.2.8 | hpt or gpt or WP_062456371.1 | -
Purine-nucleoside phosphorylase (Deoxyinosine) | Deoxyinosine + Phosphate ⇌ 2-Deoxy-D-ribose 1-phosphate + Hypoxanthine | cytosol | 2.4.2.4 | deoD | -
Deoxyuridine phosphorylase | Deoxyuridine + Phosphate ⇌ 2-Deoxy-D-ribose 1-phosphate + Uracil | cytosol | 2.4.2.4 | deoD or WP_062456868.1 | -
Purine-nucleoside phosphorylase (Deoxyadenosine) | Deoxyadenosine + Phosphate ⇌ 2-Deoxy-D-ribose 1-phosphate + Adenine | cytosol | 2.4.2.1 | deoD | -
Purine-nucleoside phosphorylase (Deoxyguanosine) | Deoxyguanosine + Phosphate ⇌ 2-Deoxy-D-ribose 1-phosphate + Guanine | cytosol | 2.4.2.4 | deoD | -
Thymidine phosphorylase | Phosphate + Thymidine ⇌ 2-Deoxy-D-ribose 1-phosphate + Thymine | cytosol | 2.4.2.4 | WP_062456868.1 | -
Guanine deaminase | Guanine + H+ + H2O → Ammonium + Xanthine | cytosol | 3.5.4.3 | guaD or WP_062460148.1 | -
Xanthine dehydrogenase | H2O + NAD+ + Xanthine → H+ + NADH + Urate | cytosol | 1.17.1.4 | WP_062458986.1 or (xdhB and xdhA) | -
Xanthine phosphoribosyltransferase | 5-Phospho-alpha-D-ribose 1-diphosphate + Xanthine → Diphosphate + Xanthosine 5'-phosphate | cytosol | 2.4.2.8 | gpt | -
5'-nucleotidase (XMP) | H2O + Xanthosine 5'-phosphate → Phosphate + Xanthosine | cytosol | 3.1.3.5 | ushA or WP_062458821.1 or WP_062459910.1 | -
Guanine phosphoribosyltransferase | Guanine + 5-Phospho-alpha-D-ribose 1-diphosphate → GMP + Diphosphate | cytosol | 2.4.2.8 | hpt or gpt or WP_062456371.1 | -
Guanylate kinase (GMP:ATP) | ATP + GMP ⇌ ADP + GDP | cytosol | 2.7.4.8 | gmk | -
5'-nucleotidase (GMP) | GMP + H2O → Guanosine + Phosphate | cytosol | 3.1.3.5 | ushA or WP_062458821.1 or WP_062459910.1 | -
Guanosine kinase | ATP + Guanosine → ADP + GMP + H+ | cytosol | 2.7.1.73 | WP_038230056.1 | -
Purine-nucleoside phosphorylase (Guanosine) | Guanosine + Phosphate ⇌ Guanine + Alpha-D-Ribose 1-phosphate | cytosol | 2.4.2.15 | deoD | -
Pyrimidine-nucleoside phosphorylase (uracil) | Phosphate + Uridine ⇌ Alpha-D-Ribose 1-phosphate + Uracil | cytosol | 2.4.2.3 | WP_062462844.1 | -
Uracil phosphoribosyltransferase | 5-Phospho-alpha-D-ribose 1-diphosphate + Uracil → Diphosphate + UMP | cytosol | 2.4.2.9 | upp | -
5'-nucleotidase (UMP) | H2O + UMP → Phosphate + Uridine | cytosol | 3.1.3.5 | ushA or WP_062458565.1 or WP_062458821.1 or WP_062459910.1 or WP_062463223.1 | -
Uridine kinase (GTP:Uridine) | GTP + Uridine → GDP + H+ + UMP | cytosol | 2.7.1.48 | udk | -
UMP kinase | ATP + UMP ⇌ ADP + UDP | cytosol | 2.7.4.4 | cmk or WP_038227906.1 | -
Adenine phosphoribosyltransferase | Adenine + 5-Phospho-alpha-D-ribose 1-diphosphate → AMP + Diphosphate | cytosol | 2.4.2.8 | apt | -
Cytosine deaminase | Cytosine + H+ + H2O → Ammonium + Uracil | cytosol | 3.5.4.1 | WP_062455746.1 | -
Cytidylate kinase (CMP) | ATP + CMP ⇌ ADP + CDP | cytosol | 2.7.4.25 | cmk | -
Nucleoside-diphosphate kinase (ATP:CDP) | ATP + CDP ⇌ ADP + CTP | cytosol | 2.7.4.6 | adk or WP_038227962.1 | -
Nucleoside-triphosphatase (CTP) | CTP + H2O → CDP + H+ + Phosphate | cytosol | 3.6.1.5 | WP_062461788.1 | -
Ribonucleoside-diphosphate reductase (CDP) | CDP + Reduced thioredoxin → DCDP + H2O + Oxidized thioredoxin | cytosol | 1.17.4.1 | trxA or WP_062461406.1 or (nrdB and WP_062461019.1) or (nrdB and trxA and WP_062461019.1) or (nrdB and WP_062461019.1 and WP_062461406.1) | -
Cytidylate kinase (dCMP) | ATP + DCMP ⇌ ADP + DCDP | cytosol | 2.7.4.25 | cmk | -
Nucleoside-diphosphate kinase (ATP:dCDP) | ATP + DCDP ⇌ ADP + DCTP | cytosol | 2.7.4.6 | adk or WP_038227962.1 | -
Nucleoside triphosphate pyrophosphorylase (dctp) | DCTP + H2O → DCMP + H+ + Diphosphate | cytosol | 3.6.1.65 | HOP38_RS11435 or mazG | -
5'-nucleotidase (dCMP) | DCMP + H2O → Deoxycytidine + Phosphate | cytosol | 3.1.3.89 | yfbR or ushA or WP_062458821.1 or WP_062459910.1 | -
Deoxycytidine deaminase | Deoxycytidine + H+ + H2O → Deoxyuridine + Ammonium | cytosol | 3.5.4.5 | WP_062460580.1 | -
Deoxyuridine kinase (ATP:Deoxyuridine) | ATP + Deoxyuridine → ADP + DUMP + H+ | cytosol | 2.7.1.21 | HOP38_RS10680 | -
5'-nucleotidase (dUMP) | DUMP + H2O → Deoxyuridine + Phosphate | cytosol | 3.1.3.89 | yfbR or ushA or WP_062458565.1 or WP_062458821.1 or WP_062459910.1 or WP_062463223.1 | -
Thymidylate synthase | DUMP + 5,10-Methylenetetrahydrofolate → 7,8-Dihydrofolate + DTMP | cytosol | 2.1.1.45 | WP_062456818.1 or WP_062462071.1 | -
DTMP kinase | ATP + DTMP ⇌ ADP + DTDP | cytosol | 2.7.4.9 | WP_038229980.1 | -
Nucleoside-diphosphate kinase (ATP:dTDP) | ATP + DTDP ⇌ ADP + DTTP | cytosol | 2.7.4.6 | adk or WP_038227962.1 | -
Nucleoside triphosphate pyrophosphorylase (dttp) | DTTP + H2O → DTMP + H+ + Diphosphate | cytosol | 3.6.1.19 | mazG | -
5'-nucleotidase (dTMP) | DTMP + H2O → Phosphate + Thymidine | cytosol | 3.1.3.89 | yfbR or ushA or WP_062458565.1 or WP_062458821.1 or WP_062459910.1 or WP_062463223.1 | -
Thymidine kinase (ATP:thymidine) | ATP + Thymidine → ADP + DTMP + H+ | cytosol | 2.7.1.21 | HOP38_RS10680 | -
Uridylate kinase (dUMP) | ATP + DUMP ⇌ ADP + DUDP | cytosol | 2.7.4.9 | WP_038227906.1 | -
Nucleoside-diphosphate kinase (ATP:dUDP) | ATP + DUDP ⇌ ADP + DUTP | cytosol | 2.7.4.6 | adk or WP_038227962.1 | -
Nucleoside triphosphate pyrophosphorylase (ctp) | CTP + H2O → CMP + H+ + Diphosphate | cytosol | 3.6.1.8 | HOP38_RS11435 or mazG | -
Ribonucleoside triphosphate reductase  CTP | CTP + Reduced thioredoxin → DCTP + H2O + Oxidized thioredoxin | cytosol | 1.17.4.2 | nrdD or WP_062462029.1 | -
Ribonucleoside-triphosphate reductase (CTP) (flavodoxin) | CTP + Flavodoxin (reduced) - obsolete → DCTP + H2O + Flavodoxin (oxidized) - obsolete | cytosol | - | (fldA and nrdD) or (nrdD and WP_062457033.1) or (fldA and nrdD and WP_038226826.1 and WP_062459645.1) or (nrdD and WP_038226826.1 and WP_062457033.1 and WP_062459645.1) | -
Ribonucleoside-triphosphate reductase (CTP) (flavodoxin) | CTP + 2 Flavodoxin reduced + 2 H+ → DCTP + 2 Flavodoxin semi oxidized + H2O | cytosol | - | (fldA and nrdD) or (nrdD and WP_062457033.1) or (fldA and nrdD and WP_038226826.1 and WP_062459645.1) or (nrdD and WP_038226826.1 and WP_062457033.1 and WP_062459645.1) | -
Diguanylate cyclase | 2 GTP → 2 Diphosphate + Cyclic diguanosine monophosphate | cytosol | - | envZ or HOP38_RS06200 or WP_038226851.1 or WP_038227496.1 or WP_062455597.1 or WP_062456256.1 or WP_062457585.1 or WP_062458548.1 or WP_062459424.1 or WP_062459604.1 or WP_062460508.1 or WP_062461131.1 or WP_062461476.1 or WP_062463334.1 or WP_062463419.1 or WP_082795512.1 or WP_096441759.1 or WP_096442785.1 or WP_096442837.1 or WP_096443838.1 | -
GTP amine hydrolysis (spontaneous) | GTP + H+ + H2O → Ammonium + XTP | cytosol | - | none (spontaneous) | -
Nucleoside triphosphate pyrophosphorylase (xtp) | H2O + XTP → H+ + Diphosphate + Xanthosine 5'-phosphate | cytosol | 3.6.1.66 | WP_062459976.1 | -
Linear diguanylate phosphodiesterase | H2O + 5-Phosphoguanylyl(3->5)guanosine → 2 GMP + H+ | cytosol | - | - | -
Nucleoside-diphosphate kinase (ATP:GDP) | ATP + GDP ⇌ ADP + GTP | cytosol | 2.7.4.6 | adk or WP_038227962.1 | -
Nucleoside-diphosphate kinase (ATP:UDP) | ATP + UDP ⇌ ADP + UTP | cytosol | 2.7.4.6 | adk or WP_038227962.1 | -
Nucleoside triphosphate pyrophosphorylase (utp) | H2O + UTP → H+ + Diphosphate + UMP | cytosol | 3.6.1.8 | mazG | -
Ribonucleoside triphosphate reductase  UTP | Reduced thioredoxin + UTP → DUTP + H2O + Oxidized thioredoxin | cytosol | 1.17.4.2 | nrdD or WP_062462029.1 | -
Ribonucleoside-triphosphate reductase (UTP) (flavodoxin) | UTP + Flavodoxin (reduced) - obsolete → DUTP + H2O + Flavodoxin (oxidized) - obsolete | cytosol | - | (fldA and nrdD) or (nrdD and WP_062457033.1) or (fldA and nrdD and WP_038226826.1 and WP_062459645.1) or (nrdD and WP_038226826.1 and WP_062457033.1 and WP_062459645.1) | -
Ribonucleoside-triphosphate reductase (UTP) (flavodoxin) | 2 Flavodoxin reduced + 2 H+ + UTP → DUTP + 2 Flavodoxin semi oxidized + H2O | cytosol | - | (fldA and nrdD) or (nrdD and WP_062457033.1) or (fldA and nrdD and WP_038226826.1 and WP_062459645.1) or (nrdD and WP_038226826.1 and WP_062457033.1 and WP_062459645.1) | -
Nicotinate-nucleotide adenylyltransferase | ATP + H+ + Nicotinate D-ribonucleotide ⇌ Deamino-NAD+ + Diphosphate | cytosol | 2.7.7.18 | HOP38_RS23750 | -
5'-nucleotidase (XMP) | H2O + Xanthosine 5'-phosphate → Phosphate + Xanthosine | periplasm | 3.1.3.5 | WP_006071542.1 or ushA | -
5'-nucleotidase (IMP) | H2O + IMP → Inosine + Phosphate | periplasm | 3.1.3.5 | WP_006071542.1 or ushA | -
5'-nucleotidase (dIMP) (periplasm) | DIMP + H2O → Deoxyinosine + Phosphate | periplasm | - | WP_006071542.1 or ushA | -
5'-nucleotidase (dUMP) | DUMP + H2O → Deoxyuridine + Phosphate | periplasm | 3.1.3.89 | WP_006071542.1 or ushA | -
5'-nucleotidase (UMP) | H2O + UMP → Phosphate + Uridine | periplasm | 3.1.3.5 | WP_006071542.1 or ushA | -
5'-nucleotidase (dCMP) | DCMP + H2O → Deoxycytidine + Phosphate | periplasm | 3.1.3.89 | WP_006071542.1 or ushA | -
5'-nucleotidase (CMP) | CMP + H2O → Cytidine + Phosphate | cytosol | 3.1.3.91 | ushA or WP_062458821.1 or WP_062459910.1 | -
Cytidine deaminase | Cytidine + H+ + H2O → Ammonium + Uridine | cytosol | 3.5.4.5 | WP_062460580.1 | -
Cytidine kinase (GTP) | Cytidine + GTP → CMP + GDP + H+ | cytosol | 2.7.1.48 | udk | -
5'-nucleotidase (CMP) | CMP + H2O → Cytidine + Phosphate | periplasm | 3.1.3.91 | WP_006071542.1 or ushA | -
5'-nucleotidase (dTMP) | DTMP + H2O → Phosphate + Thymidine | periplasm | 3.1.3.89 | WP_006071542.1 or ushA | -
5'-nucleotidase (dAMP) | DAMP + H2O → Deoxyadenosine + Phosphate | periplasm | 3.1.3.89 | WP_006071542.1 or ushA | -
5'-nucleotidase (AMP) | AMP + H2O → Adenosine + Phosphate | cytosol | 3.1.3.5 | ushA or WP_062458821.1 or WP_062459910.1 | -
Adenosine deaminase | Adenosine + H+ + H2O → Inosine + Ammonium | cytosol | 3.5.4.4 | WP_038227164.1 or WP_062458756.1 | -
Adenosine kinase | Adenosine + ATP → ADP + AMP + H+ | cytosol | 2.7.1.74 | adk | -
5'-nucleotidase (AMP) | AMP + H2O → Adenosine + Phosphate | periplasm | 3.1.3.5 | WP_006071542.1 or ushA | -
5'-nucleotidase (dGMP) | DGMP + H2O → Deoxyguanosine + Phosphate | periplasm | 3.1.3.89 | WP_006071542.1 or ushA | -
5'-nucleotidase (GMP) | GMP + H2O → Guanosine + Phosphate | periplasm | 3.1.3.5 | WP_006071542.1 or ushA | -
Nucleoside-triphosphatase (GTP) | GTP + H2O → GDP + H+ + Phosphate | cytosol | 3.6.5.6 | WP_062461788.1 | -
Nucleoside triphosphate pyrophosphorylase (gtp) | GTP + H2O → GMP + H+ + Diphosphate | cytosol | 3.6.1.8 | mazG or WP_038223981.1 | -
Nucleoside triphosphate pyrophosphorylase (atp) | ATP + H2O → AMP + H+ + Diphosphate | cytosol | 3.6.1.8 | mazG | -
Nucleoside triphosphate tripolyhydrolase | GTP + H2O → Guanosine + Inorganic triphosphate | cytosol | - | WP_062462800.1 | -
Ribonucleoside-diphosphate reductase (ADP) | ADP + Reduced thioredoxin → DADP + H2O + Oxidized thioredoxin | cytosol | 1.17.4.1 | trxA or WP_062461406.1 or (nrdB and WP_062461019.1) or (nrdB and trxA and WP_062461019.1) or (nrdB and WP_062461019.1 and WP_062461406.1) | -
Deoxyadenylate kinase | ATP + DAMP ⇌ ADP + DADP | cytosol | 2.7.4.3 | adk or WP_062456671.1 | -
Nucleoside-diphosphate kinase (ATP:dADP) | ATP + DADP ⇌ ADP + DATP | cytosol | 2.7.4.6 | adk or WP_038227962.1 | -
DATP amine hydrolysis (spontaneous) | DATP + H+ + H2O → DITP + Ammonium | cytosol | - | none (spontaneous) | -
Nucleoside triphosphate pyrophosphorylase (ditp) | DITP + H2O → DIMP + H+ + Diphosphate | cytosol | 3.6.1.66 | WP_062459976.1 | -
5'-nucleotidase (dIMP) | DIMP + H2O → Deoxyinosine + Phosphate | cytosol | - | yfbR or WP_062459910.1 | -
Nucleoside triphosphate pyrophosphorylase (datp) | DATP + H2O → DAMP + H+ + Diphosphate | cytosol | 3.6.1.19 | mazG | -
5'-nucleotidase (dAMP) | DAMP + H2O → Deoxyadenosine + Phosphate | cytosol | 3.1.3.89 | yfbR or ushA or WP_062458821.1 or WP_062459910.1 | -
Deoxyadenosine deaminase | Deoxyadenosine + H+ + H2O → Deoxyinosine + Ammonium | cytosol | 3.5.4.4 | WP_038227164.1 or WP_062458756.1 | -
Ribonucleoside-diphosphate reductase (GDP) | GDP + Reduced thioredoxin → DGDP + H2O + Oxidized thioredoxin | cytosol | 1.17.4.1 | trxA or WP_062461406.1 or (nrdB and WP_062461019.1) or (nrdB and trxA and WP_062461019.1) or (nrdB and WP_062461019.1 and WP_062461406.1) | -
Deoxyguanylate kinase (dGMP:ATP) | ATP + DGMP ⇌ ADP + DGDP | cytosol | 2.7.4.8 | gmk | -
Nucleoside-diphosphate kinase (ATP:dGDP) | ATP + DGDP ⇌ ADP + DGTP | cytosol | 2.7.4.6 | adk or WP_038227962.1 | -
Nucleoside triphosphate pyrophosphorylase (dgtp) | DGTP + H2O → DGMP + H+ + Diphosphate | cytosol | 3.6.1.19 | mazG or WP_038223981.1 | -
5'-nucleotidase (dGMP) | DGMP + H2O → Deoxyguanosine + Phosphate | cytosol | 3.1.3.89 | yfbR or ushA or WP_062458821.1 or WP_062459910.1 | -
Nucleoside triphosphate tripolyhydrolase | DGTP + H2O → Deoxyguanosine + Inorganic triphosphate | cytosol | 3.1.5.1 | WP_062462800.1 | -
Ribonucleoside-diphosphate reductase (UDP) | Reduced thioredoxin + UDP → DUDP + H2O + Oxidized thioredoxin | cytosol | 1.17.4.1 | trxA or WP_062461406.1 or (nrdB and WP_062461019.1) or (nrdB and trxA and WP_062461019.1) or (nrdB and WP_062461019.1 and WP_062461406.1) | -
Ribonucleoside triphosphate reductase  ATP | ATP + Reduced thioredoxin → DATP + H2O + Oxidized thioredoxin | cytosol | 1.17.4.2 | nrdD or WP_062462029.1 | -
Ribonucleoside-triphosphate reductase (ATP) (flavodoxin) | ATP + Flavodoxin (reduced) - obsolete → DATP + H2O + Flavodoxin (oxidized) - obsolete | cytosol | - | (fldA and nrdD) or (nrdD and WP_062457033.1) or (fldA and nrdD and WP_038226826.1 and WP_062459645.1) or (nrdD and WP_038226826.1 and WP_062457033.1 and WP_062459645.1) | -
Ribonucleoside-triphosphate reductase (ATP) (flavodoxin) | ATP + 2 Flavodoxin reduced + 2 H+ → DATP + 2 Flavodoxin semi oxidized + H2O | cytosol | - | (fldA and nrdD) or (nrdD and WP_062457033.1) or (fldA and nrdD and WP_038226826.1 and WP_062459645.1) or (nrdD and WP_038226826.1 and WP_062457033.1 and WP_062459645.1) | -
Ribonucleoside triphosphate reductase  GTP | GTP + Reduced thioredoxin → DGTP + H2O + Oxidized thioredoxin | cytosol | 1.17.4.2 | nrdD or WP_062462029.1 | -
Ribonucleoside-triphosphate reductase (GTP) (flavodoxin) | GTP + Flavodoxin (reduced) - obsolete → DGTP + H2O + Flavodoxin (oxidized) - obsolete | cytosol | - | (fldA and nrdD) or (nrdD and WP_062457033.1) or (fldA and nrdD and WP_038226826.1 and WP_062459645.1) or (nrdD and WP_038226826.1 and WP_062457033.1 and WP_062459645.1) | -
Ribonucleoside-triphosphate reductase (GTP) (flavodoxin) | 2 Flavodoxin reduced + GTP + 2 H+ → DGTP + 2 Flavodoxin semi oxidized + H2O | cytosol | - | (fldA and nrdD) or (nrdD and WP_062457033.1) or (fldA and nrdD and WP_038226826.1 and WP_062459645.1) or (nrdD and WP_038226826.1 and WP_062457033.1 and WP_062459645.1) | -